Valine, leucine, and isoleucine metabolism in Erysipelotrichaceae nov ERR1204057
Subsystem of AGORA2 Erysipelotrichaceae nov ERR1204057, a genome-scale metabolic model of Erysipelotrichaceae nov ERR1204057, version 2.01. It holds 20 reactions and 13 genes.

reaction | equation | compartment | EC | gene rule | PMID
(R)-2,3-Dihydroxy-3-methylpentanoate:NADP+ oxidoreductase | (R)-2,3-Dihydroxy-3-methylpentanoate + NADP+ <-> (R)-3-Hydroxy-3-methyl-2-oxopentanoate + H+ + NADPH | cytosol | 1.1.1.86 | ERR1204057.contigs.RAST.CDS.1550 or ERR1204057.contigs.RAST.CDS.219 or ERR1204057.contigs.RAST.CDS.1430 or ERR1204057.contigs.RAST.CDS.1157 | -
(S)-2-Aceto-2-hydroxybutanoate isomerase | (S)-2-Aceto-2-hydroxybutanoate <-> (R)-3-Hydroxy-3-methyl-2-oxopentanoate | cytosol | 1.1.1.86, 5.4.99.3 | ERR1204057.contigs.RAST.CDS.1430 or ERR1204057.contigs.RAST.CDS.219 or ERR1204057.contigs.RAST.CDS.1550 or ERR1204057.contigs.RAST.CDS.1157 | -
dihydroxy-acid dehydratase (2,3-dihydroxy-3-methylbutanoate) | (R)-2,3-Dihydroxy-3-methylbutanoate -> 3-methyl-2-oxobutanoate + H2O | cytosol | 4.2.1.9 | ERR1204057.contigs.RAST.CDS.1161 | -
3-methyl-2-oxobutanoate synthase | 3-Carboxy-3-hydroxy-4-methylpentanoate + CoA + H+ <-> 3-methyl-2-oxobutanoate + Acetyl-CoA + H2O | cytosol | 2.3.3.13, 4.1.3.12 | ERR1204057.contigs.RAST.CDS.221 | -
Valine Transaminase | 2-Oxoglutarate + L-valine <-> 3-methyl-2-oxobutanoate + L-glutamate | cytosol | 2.6.1.42, 2.6.1.6 | ERR1204057.contigs.RAST.CDS.958 | -
Isoleucine Transaminase | 2-Oxoglutarate + L-isoleucine <-> 3-methyl-2-oxopentanoate + L-glutamate | cytosol | 2.6.1.42 | ERR1204057.contigs.RAST.CDS.958 | -
2-oxoisovalerate dehydrogenase (acylating; 3-methyl-2-oxopentanoate) | 3-methyl-2-oxopentanoate + CoA + NAD+ -> 2-methylbutanoyl-CoA(4-) + CO2 + NADH | cytosol | 1.2.1.25 | - | -
Leucine Transaminase | 2-Oxoglutarate + L-leucine <-> 4-methyl-2-oxopentanoate + L-glutamate | cytosol | 2.6.1.42, 2.6.1.6, 2.6.1.67 | ERR1204057.contigs.RAST.CDS.958 | -
2-oxoisovalerate dehydrogenase (acylating; 4-methyl-2-oxopentaoate) | 4-methyl-2-oxopentanoate + CoA + NAD+ <-> CO2 + Isovaleryl-CoA + NADH | cytosol | 1.2.1.25 | - | -
Dihydroxy-acid dehydratase (2,3-dihydroxy-3-methylpentanoate) | (R)-2,3-Dihydroxy-3-methylpentanoate -> 3-methyl-2-oxopentanoate + H2O | cytosol | 4.2.1.9 | ERR1204057.contigs.RAST.CDS.1161 | -
3 hydroxyisobutyrate dehydrogenase | 3-hydroxy-2-methylpropanoate + NAD+ -> 2-methyl-3-oxopropanoate + H+ + NADH | cytosol | 1.1.1.31 | ERR1204057.contigs.RAST.CDS.1689 | -
3-isopropylmalate dehydrogenase (EC 1.1.1.85) | 3-Carboxy-2-hydroxy-4-methylpentanoate + NAD+ <-> 3-Carboxy-4-methyl-2-oxopentanoate + H+ + NADH | cytosol | 1.1.1.85 | ERR1204057.contigs.RAST.CDS.1160 | -
3-isopropylmalate dehydratase | 3-Carboxy-2-hydroxy-4-methylpentanoate <-> 2-Isopropylmaleate + H2O | cytosol | 4.2.1.33 | ERR1204057.contigs.RAST.CDS.1159 or ERR1204057.contigs.RAST.CDS.1158 or (ERR1204057.contigs.RAST.CDS.1158 and ERR1204057.contigs.RAST.CDS.1159) | -
2-isopropylmalate hydratase | 2-Isopropylmaleate + H2O <-> 3-Carboxy-3-hydroxy-4-methylpentanoate | cytosol | 4.2.1.33 | ERR1204057.contigs.RAST.CDS.1159 or ERR1204057.contigs.RAST.CDS.1158 or (ERR1204057.contigs.RAST.CDS.1159 and ERR1204057.contigs.RAST.CDS.1158) | -
ketol-acid reductoisomerase (2,3-dihydroxy-3-methylbutanoate) | (R)-2,3-Dihydroxy-3-methylbutanoate + NADP+ <-> (S)-2-Acetolactate + H+ + NADPH | cytosol | 1.1.1.86 | ERR1204057.contigs.RAST.CDS.1157 or ERR1204057.contigs.RAST.CDS.219 or ERR1204057.contigs.RAST.CDS.1550 or ERR1204057.contigs.RAST.CDS.1430 | -
2-Acetolactate pyruvate-lyase (carboxylating) | (S)-2-Acetolactate + Thiamine diphosphate <-> Hydroxy ethyl Thiamin diphosphate + Pyruvate | cytosol | 2.2.1.6 | ERR1204057.contigs.RAST.CDS.220 and ERR1204057.contigs.RAST.CDS.1162 | -
(S)-2-Aceto-2-hydroxybutanoate pyruvate-lyase (carboxylating) | 2-Oxobutanoate + Hydroxy ethyl Thiamin diphosphate <-> (S)-2-Aceto-2-hydroxybutanoate + Thiamine diphosphate | cytosol | 2.2.1.6 | ERR1204057.contigs.RAST.CDS.1162 and ERR1204057.contigs.RAST.CDS.220 | -
pyruvatethiamin diphosphate acetaldehydetransferase | H+ + Pyruvate + Thiamine diphosphate -> CO2 + Hydroxy ethyl Thiamin diphosphate | cytosol | 2.2.1.6 | ERR1204057.contigs.RAST.CDS.1162 and ERR1204057.contigs.RAST.CDS.220 | -
(S)-2-Acetolactate isomerase | (S)-2-Acetolactate <-> 2-Oxo-3-hydroxyisovalerate | cytosol | 5.4.99.3, 1.1.1.86 | ERR1204057.contigs.RAST.CDS.1157 or ERR1204057.contigs.RAST.CDS.1430 or ERR1204057.contigs.RAST.CDS.219 or ERR1204057.contigs.RAST.CDS.1550 | -
ketol-acid reductoisomerase (2,3-dihydroxy-3-methylbutanoate) | (R)-2,3-Dihydroxy-3-methylbutanoate + NADP+ <-> 2-Oxo-3-hydroxyisovalerate + H+ + NADPH | cytosol | 1.1.1.86 | ERR1204057.contigs.RAST.CDS.1157 or ERR1204057.contigs.RAST.CDS.1430 or ERR1204057.contigs.RAST.CDS.1550 or ERR1204057.contigs.RAST.CDS.219 | -

Genes: ERR1204057.contigs.RAST.CDS.1550, ERR1204057.contigs.RAST.CDS.219, ERR1204057.contigs.RAST.CDS.1430, ERR1204057.contigs.RAST.CDS.1157, ERR1204057.contigs.RAST.CDS.221, ERR1204057.contigs.RAST.CDS.1162, ERR1204057.contigs.RAST.CDS.220, ERR1204057.contigs.RAST.CDS.1161, ERR1204057.contigs.RAST.CDS.1689, ERR1204057.contigs.RAST.CDS.958, ERR1204057.contigs.RAST.CDS.1160, ERR1204057.contigs.RAST.CDS.1159, ERR1204057.contigs.RAST.CDS.1158